One subsystem of PC (cumbof/muODE), a genome-scale metabolic model of an organism or community that the file does not name: 5 reactions and 3 genes.

1. Phosphoenolpyruvate:UDP-N-acetyl-D-glucosamine 1-carboxyvinyl-transferase, EC 2.5.1.7
   Phosphoenolpyruvate + UDP-N-acetylglucosamine => Phosphate + UDP-N-acetylglucosamine enolpyruvate  (cytosol)
   Genes: CP102288_1_2143
   KEGG R00660; MetaNetX MNXR105032

2. UDP-N-acetylmuramate:NADP+ oxidoreductase, EC 1.3.1.98
   H+ + NADH + UDP-N-acetylglucosamine enolpyruvate => NAD + UDP-MurNAc  (cytosol)
   Genes: CP102288_1_610
   MetaNetX MNXR108012

3. UDP-N-acetylmuramate:NADP+ oxidoreductase, EC 1.3.1.98
   H+ + NADPH + UDP-N-acetylglucosamine enolpyruvate => NADP + UDP-MurNAc  (cytosol)
   Genes: CP102288_1_610
   MetaNetX MNXR105041

4. N-acetylmuramate 6-phosphate hydro-lyase (N-acetyl-D-glucosamine 6-phosphate forming), EC 4.2.1.126
   H2O + MurNAc 6-phosphate => H+ + N-Acetyl-D-glucosamine 6-phosphate + D-Lactate  (cytosol)
   Genes: CP102288_1_1223
   KEGG R08555; MetaNetX MNXR95273

5. N-acetylmuramate 6-phosphate hydro-lyase (N-acetyl-D-glucosamine 6-phosphate forming), EC 4.2.1.126
   H2O + 2-acetamido-3-O-[(1R)-1-carboxylatoethyl]-2-deoxy-6-O-phosphonato-beta-D-glucopyranose => N-Acetyl-D-glucosamine 6-phosphate + D-Lactate  (cytosol)
   Genes: CP102288_1_1223

Subsystem: peptidoglycan recycling I